Porphyrin and chlorophyll metabolism in Ligilactobacillus ruminis
Subsystem of Lactobacillus ruminis strain GRL1172 (Tjmoutinho/Lactobacillus), a genome-scale metabolic model of Ligilactobacillus ruminis. It holds 14 reactions and 1 gene.
The model file names no subsystems; reactions are grouped by the subsystem or pathway that their identifiers have in BiGG, VMH, KEGG or MetaCyc, so a group may be only a fragment of its pathway.

1. L-Glutamate:tRNA(Glu) ligase (AMP-forming) (rxn06937_c), EC 6.1.1.17, 6.1.1.24
   ATP + L-Glutamate + tRNA-Glu -> PPi + AMP + H+ + L-Glutamyl-tRNA-Glu  (cytosol)
   Genes: 1623_._15_._peg_._1118

2. protoheme ferro-lyase (protoporphyrin-forming) (rxn00224_c), EC 4.99.1.1
   Heme + 2 H+ -> Protoporphyrin + Fe2+  (cytosol)

3. Protoporphyrinogen-IX:oxygen oxidoreductase (rxn02304_c), EC 1.3.3.4
   6 H2O + 2 Protoporphyrin -> 3 O2 + 2 ProtoporphyrinogenIX  (cytosol)

4. Coproporphyrinogen:oxygen oxidoreductase(decarboxylating) (rxn02303_c), EC 1.3.3.3
   2 H2O + 2 CO2 + ProtoporphyrinogenIX -> O2 + 2 H+ + CoproporphyrinogenIII  (cytosol)

5. Uroporphyrinogen-III carboxy-lyase (rxn02288_c), EC 4.1.1.37
   4 CO2 + CoproporphyrinogenIII -> 4 H+ + UroporphyrinogenIII  (cytosol)

6. S-Adenosyl-L-methionine:uroporphyrin-III C-methyltransferase (rxn02287_c), EC 2.1.1.107
   2 S-Adenosyl-L-methionine + UroporphyrinogenIII -> 2 S-Adenosyl-homocysteine + H+ + Precorrin 2  (cytosol)

7. S-Adenosyl-L-methionine:uroporphyrin-III C-methyltransferase (rxn02774_c), EC 1.3.1.76
   NAD + Precorrin 2 -> NADH + 2 H+ + Sirohydrochlorin  (cytosol)

8. S-Adenosyl-L-methionine:uroporphyrin-III C-methyltransferase (rxn02056_c), EC 4.99.1.4
   Sirohydrochlorin + Fe2+ -> 2 H+ + Siroheme  (cytosol)

9. Nicotinate-nucleotide:dimethylbenzimidazole phospho-D-ribosyltransferase (rxn02897_c), EC 2.4.2.21
   Nicotinate ribonucleotide + Dimethylbenzimidazole -> H+ + Niacin + alpha-Ribazole 5'-phosphate  (cytosol)

10. alpha-ribazole 5-phosphate phosphatase (rxn03150_c), EC 3.1.3.73
   H2O + alpha-Ribazole 5'-phosphate -> Phosphate + alpha-Ribazole  (cytosol)

11. Adenosylcobalamin 5'-phosphate synthase (rxn03538_c), EC 2.7.8.26
   alpha-Ribazole + Adenosylcobinamide-GDP -> H+ + GMP + Calomide  (cytosol)

12. ATP:cobinamide Cobeta-adenosyltransferase (rxn05029_c), EC 2.5.1.17
   ATP + H+ + Cobinamide -> Triphosphate + Adenosyl cobinamide  (cytosol)

13. rxn04413 (rxn04413_c), EC 2.7.1.156
   GTP + Adenosyl cobinamide -> GDP + H+ + Adenosyl cobinamide phosphate  (cytosol)

14. Adenosyl cobinamide phosphate guanyltransferase (rxn03537_c), EC 2.7.7.62
   GTP + Adenosyl cobinamide phosphate -> PPi + H+ + Adenosylcobinamide-GDP  (cytosol)